Nucleotides in an organism or community that the file does not name
Subsystem of iSynCJ816_notyet (hongzhonglu/AlphaGEM), a genome-scale metabolic model of an organism or community that the file does not name. It holds 3 reactions and 3 genes.
The model file names no subsystems; reactions are grouped by the subsystem or pathway that their identifiers have in BiGG, VMH, KEGG or MetaCyc, so a group may be only a fragment of its pathway.

1. 3'-Phospho-5'-adenylyl sulfate 3'-phosphohydrolase (BPNT2), EC 3.1.3.7
   H2O + 3'-Phosphoadenylyl sulfate => Adenosine 5'-phosphosulfate + Phosphate  (cytosol)
   Genes: SGL_RS16880

2. Nucleoside-diphosphate kinase (ATP dIDP) (rhea_30939_c), EC 2.7.4.6
   ATP C10H12N5O13P3 + DIDP; 2'-deoxyinosine-5'-diphosphate(3-) <=> ADP C10H12N5O10P2 + DITP(4-)  (cytosol)
   Genes: SGL_RS12365

3. Sulfate adenylyltransferase (rhea_18133_c), EC 2.7.7.4
   ATP C10H12N5O13P3 + H+ + Sulfate => Adenosine 5'-phosphosulfate + Diphosphate  (cytosol)
   Genes: sat [SGL_RS11000]

Genes: SGL_RS16880, SGL_RS12365, sat